Cardiolipin Biosynthesis CL(8:0/12:0/12:0/a-13:0) (SMP0667974)

Organism: Rattus norvegicus
Category: Metabolite Pathway / Metabolic
Propagated by homology from SMP0227001

Description
Cardiolipin (CL) is an important component of the inner mitochondrial membrane where it constitutes about 20% of the total lipid composition. It is essential for the optimal function of numerous enzymes that are involved in mitochondrial energy metabolism (Wikipedia). Cardiolipin biosynthesis occurs mainly in the mitochondria, but there also exists an alternative synthesis route for CDP-diacylglycerol that takes place in the endoplasmic reticulum. This second route may supplement this pathway. All membrane-localized enzymes are coloured dark green in the image. First, dihydroxyacetone phosphate (or glycerone phosphate) from glycolysis is used by the cytosolic enzyme glycerol-3-phosphate dehydrogenase [NAD(+)] to synthesize sn-glycerol 3-phosphate. Second, the mitochondrial outer membrane enzyme glycerol-3-phosphate acyltransferase esterifies an acyl-group to the sn-1 position of sn-glycerol 3-phosphate to form 1-acyl-sn-glycerol 3-phosphate (lysophosphatidic acid or LPA). Third, the enzyme 1-acyl-sn-glycerol-3-phosphate acyltransferase converts LPA into phosphatidic acid (PA or 1,2-diacyl-sn-glycerol 3-phosphate) by esterifying an acyl-group to the sn-2 position of the glycerol backbone. PA is then transferred to the inner mitochondrial membrane to continue cardiolipin synthesis. Fourth, magnesium-dependent phosphatidate cytidylyltransferase catalyzes the conversion of PA into CDP-diacylglycerol. Fifth, CDP-diacylglycerol--glycerol-3-phosphate 3-phosphatidyltransferase synthesizes phosphatidylglycerophosphate (PGP). Sixth, phosphatidylglycerophosphatase and protein-tyrosine phosphatase dephosphorylates PGP to form phosphatidylglycerol (PG). Last, cardiolipin synthase catalyzes the synthesis of cardiolipin by transferring a phosphatidyl group from a second CDP-diacylglycerol to PG. It requires a divalent metal cation cofactor.

References
PMID 15057822, PMID 22673903, PMID 15489334, PMID 15632090